Bacillus subtilis subsp. subtilis str. 168 SEED model (ModelSEED/ProjectNotebooks): Cysteine and methionine metabolism
Organism: Bacillus subtilis subsp. subtilis str. 168
16 reactions and 22 genes.
The model file names no subsystems; reactions are grouped by the subsystem or pathway that their identifiers have in BiGG, VMH, KEGG or MetaCyc, so a group may be only a fragment of its pathway.

1. 5-Methyltetrahydropteroyltri-L-glutamate:L-homocysteine (rxn03052), EC 2.1.1.14
   Homocysteine + 5-Methyltetrahydropteroyltri-L-glutamate → L-Methionine + Tetrahydropteroyltri-L-glutamate  (cytosol)
   Genes: metE

2. ATP:L-methione S-adenosyltransferase (rxn00126), EC 2.5.1.6
   H2O + ATP + L-Methionine → Phosphate + PPi + S-Adenosyl-L-methionine  (cytosol)
   Genes: peg.3058

3. rxn04551, EC 2.1.1.-
   S-Adenosyl-L-methionine → S-Adenosyl-homocysteine + H+  (cytosol)
   Genes: X7

4. S-Adenosyl-L-homocysteine homocysteinylribohydrolase (rxn00143), EC 3.2.2.9
   H2O + S-Adenosyl-homocysteine → Adenine + S-Ribosylhomocysteine  (cytosol)
   Genes: mtnN

5. Acetyl-CoA:L-homoserine O-acetyltransferase (rxn01303), EC 2.3.1.31
   Acetyl-CoA + L-Homoserine ⇌ CoA + O-Acetyl-L-homoserine  (cytosol)
   Genes: metA

6. O-Acetyl-L-homoserine succinate-lyase (adding cysteine) (rxn02302), EC 2.5.1.49
   L-Cysteine + O-Acetyl-L-homoserine → Acetate + H+ + Cystathionine  (cytosol)
   Genes: metI peg.1188

7. serine O-acetyltransferase (rxn00423), EC 2.3.1.30
   Acetyl-CoA + L-Serine ⇌ CoA + O-Acetyl-L-serine  (cytosol)
   Genes: peg.93

8. O3-Acetyl-L-serine acetate-lyase (adding hydrogen sulfide) (rxn00649), EC 2.5.1.47
   H2S + O-Acetyl-L-serine → Acetate + H+ + L-Cysteine  (cytosol)
   Genes: (peg.73) or (mccA peg.2729)

9. L-Cysteine L-homocysteine-lyase (deaminating) (rxn00566), EC 4.4.1.1
   H2O + L-Cysteine → NH3 + Pyruvate + H2S  (cytosol)
   Genes: (mccB) or (peg.1320 peg.1189) or (peg.3147) or (peg.73)

10. O3-Acetyl-L-serine acetate-lyase (adding hydrogen sulfide) (rxn02246), EC 2.5.1.47
   H2S2O3 + O-Acetyl-L-serine → Acetate + S-sulfocysteine  (cytosol)
   Genes: (peg.73) or (mccA)

11. Methylthioadenosine methylthioribohydrolase (rxn01021), EC 3.2.2.9
   H2O + 5-Methylthioadenosine → Adenine + 5-Methylthio-D-ribose  (cytosol)
   Genes: mtnN

12. ATP:S5-methyl-5-thio-D-ribose 1-phosphotransferase (rxn02894), EC 2.7.1.100
   ATP + 5-Methylthio-D-ribose → ADP + methylthioribose-1-phosphate  (cytosol)
   Genes: mtnK

13. 5-Methylthio-5-deoxy-D-ribose-1-phosphate ketol-isomerase (rxn03057), EC 5.3.1.23
   methylthioribose-1-phosphate ⇌ methylthioribulose-1-phosphate  (cytosol)
   Genes: mtnA peg.1357

14. S-Methyl-5-thio-D-ribulose-1-phosphate hydro-lyase (rxn05104), EC 4.2.1.109
   methylthioribulose-1-phosphate ⇌ H2O + 2,3-diketo5-methylthio-1-phosphopentane  (cytosol)
   Genes: mtnB peg.1363

15. 2,3-diketo-5-methylthiopentyl-1-phosphate enolase (rxn05105), EC 3.1.3.77
   2,3-diketo5-methylthio-1-phosphopentane ⇌ H+ + 2-Hydroxy-3-keto-5-methylthiopentenyl-1-phosphate  (cytosol)
   Genes: mtnW

16. rxn11033, EC 3.1.3.77, 3.1.3.87
   2-Hydroxy-3-keto-5-methylthiopentenyl-1-phosphate ⇌ Phosphate + 1,2-dihydroxy-3-keto-5-methylthiopentene  (cytosol)
   Genes: mtnX